Sphingolipid metabolism in Escherichia coli KTE132
Subsystem of AGORA2 Escherichia coli KTE132, a genome-scale metabolic model of Escherichia coli KTE132, version 2.01. It holds 13 reactions and 8 genes.

1. N-Acetyl-D-galactosaminyl-(N-acetylneuraminyl)-D-galactosyl-D-glucosylceramide Hydrolase
   N-Acetyl-D-galactosaminyl-1,4-beta-N-acetylneuraminyl-2,3-alpha-D- galactosyl-1,4-beta-D-glucosylceramide + H2O ⇌ N-acetylneuraminate + GA2  (cytosol)
   Genes: WP_000871512.1

2. (N-Acetylneuraminyl)-D-galactosyl-D-glucosylceramide hydrolase
   beta-D-Galactosyl-1,4-beta-D-glucosylceramide + N-acetylneuraminate ⇌ alpha-N-acetylneuraminosyl-(2->3)-beta-D-galactosyl-(1->4)-beta-D-glucosylceramide(1-) + H2O  (cytosol)
   Genes: WP_000871512.1

3. beta-D-Galactosyl-1,4-beta-D-glucosylceramide galactohydrolase
   beta-D-Galactosyl-1,4-beta-D-glucosylceramide + H2O ⇌ D-Galactose + D-glucosyl-N-acylsphingosine  (cytosol)
   Genes: WP_000177906.1 or A1YI_RS19870

4. beta-D-Galactosyl-1,4-beta-D-glucosylceramide galactohydrolase
   beta-D-Galactosyl-1,4-beta-D-glucosylceramide + H2O ⇌ beta D-Galactose + D-glucosyl-N-acylsphingosine  (cytosol)
   Genes: WP_000177906.1 or A1YI_RS19870

5. Phosphatidate Phosphatase, EC 3.1.3.4
   ceramide 1-phosphate(2-) + H2O → N-acylsphingosine + phosphate  (cytosol)
   Genes: WP_001336489.1

6. Sphingomyelin Synthase (Homo Sapiens)
   N-acylsphingosine + Phosphatidylcholine → diglyceride + sphingomyelin betaine  (cytosol)
   Genes: WP_000461657.1
   MetaNetX MNXR104453

7. Sphingomyelin Phosphodiesterase, EC 3.1.4.12
   H2O + sphingomyelin betaine → choline phosphate(1-) + N-acylsphingosine + H+  (cytosol)
   Genes: A1YI_RS22470

8. S-Adenosyl-L-Methionine:Phosphodimethylethanolamine N-Methyltransferase, EC 2.1.1.103
   Phosphodimethylethanolamine + S-Adenosyl-L-methionine ⇌ S-Adenosyl-L-homocysteine + choline phosphate(1-)  (cytosol)
   Genes: WP_000138997.1
   KEGG R06869; MetaNetX MNXR105386

9. S-Adenosyl-L-Methionine:Methylethanolamine Phosphate N-Methyltransferase, EC 2.1.1.103
   N-methylethanolaminium phosphate(1-) + S-Adenosyl-L-methionine ⇌ Phosphodimethylethanolamine + S-Adenosyl-L-homocysteine + 2 H+  (cytosol)
   Genes: WP_000138997.1
   KEGG R06868; MetaNetX MNXR105385

10. Phosphatidate Phosphatase, EC 3.1.3.4
   H2O + sphingosine 1-phosphate(1-) → phosphate + sphingosine(1+)  (cytosol)
   Genes: WP_001336489.1

11. Sialidase, Cytosol (Neu2)
   N-acetylneuraminosyl-D-galactosyl-N-acetyl-D-galactosaminyl-(N-acetylneuraminosyl)-D-galactosyl-D-glucosylceramide dianion + H2O → N-acetylneuraminate + ganglioside GM1  (cytosol)
   Genes: WP_000871512.1

12. Serine C-Palmitoyltransferase, EC 2.3.1.50
   H+ + Palmitoyl-CoA (n-C16:0CoA) + L-serine → (2S)-1-hydroxy-3-oxooctadecan-2-aminium + CO2 + CoA  (cytosol)
   Genes: WP_000184811.1
   KEGG R01281; MetaNetX MNXR104347

13. 3-Sn-Phosphatidate Phosphohydrolase Sphingolipid Metabolism, EC 3.1.3.4
   H2O + (2S,3R)-2-azaniumyl-3-hydroxyoctadecyl phosphate → phosphate + sphinganine(1+)  (cytosol)
   Genes: WP_001336489.1